One subsystem of iCN718 strain model 470.2913, a genome-scale metabolic model of Acinetobacter baumannii strain 470.2913: 12 reactions and 10 genes.

1. L-Cystine Lysteine-lyase (deaminating), EC 4.4.1.1, 4.4.1.8, 4.4.1.
   L Cystine C6H12N2O4S2 + H2O → Ammonium + Pyruvate + Thiocysteine  (cytosol)
   Genes: ABAYE0405

2. D-cysteine desulfhydrase, EC 4.4.1.15
   D-Cysteine + H2O ⇌ Hydrogen sulfide + Ammonium + Pyruvate  (cytosol)
   Genes: ABAYE3037

3. Cysteine synthase, EC 2.5.1.47, 2.5.1.65
   O-Acetyl-L-serine + Hydrogen sulfide → Acetate + L-Cysteine + H+  (cytosol)
   Genes: ABAYE3184 or ABAYE3696

4. ASPA1
   L-Cysteate + 2-Oxoglutarate ⇌ Acetate + L-Glutamate  (cytosol)
   Genes: ABAYE0951

5. Cysteine transaminase, EC 2.6.1.1, 2.6.1.3
   L-Glutamate + Mercaptopyruvate → 2-Oxoglutarate + L-Cysteine  (cytosol)
   Genes: ABAYE0951

6. ASPA2
   3-Sulfino-L-alanine + 2-Oxoglutarate → 3-Sulfinopyruvate + L-Glutamate  (cytosol)
   Genes: ABAYE0951

7. Cysteine Desulfhydrase, EC 4.4.1.1, 4.4.1.28, 4.4.1.8
   L-Cysteine + H2O → Hydrogen sulfide + Ammonium + Pyruvate  (cytosol)
   Genes: ABAYE0405

8. Cysteinyl-tRNA synthetase, EC 6.1.1.15, 6.1.1.16
   ATP C10H12N5O13P3 + L-Cysteine + TRNA(Cys) → AMP C10H12N5O7P + L-Cysteinyl-tRNA(Cys) + Diphosphate  (cytosol)
   Genes: ABAYE2493

9. Serine O-acetyltransferase, EC 2.3.1.30
   Acetyl-CoA + L-Serine ⇌ O-Acetyl-L-serine + CoA  (cytosol)
   Genes: ABAYE2191 or ABAYE2248

10. O-acetyl-L-serine sulfhydrylase, EC 2.5.1.47
   O-Acetyl-L-serine + Thiosulfate → Acetate + S-Sulfo-L-cysteine  (cytosol)
   Genes: ABAYE3184 or ABAYE3696

11. Cysteine synthase  Thiosulfate, EC 2.5.1.47, 2.5.1.49, 4.2.99.8
   O-Acetyl-L-serine + Reduced thioredoxin + Thiosulfate → Acetate + L-Cysteine + H+ + Sulfite + Oxidized thioredoxin  (cytosol)
   Genes: ABAYE3184 or ABAYE3696 or ABAYE0264

12. L-Serine hydro-lyase, EC 4.3.1.17
   L-Serine → 2-Aminoacrylate + H2O  (cytosol)
   Genes: ABAYE2377

Genes: ABAYE0405, ABAYE2191, ABAYE2248, ABAYE3184, ABAYE3696, ABAYE2377, ABAYE2493, ABAYE3037, ABAYE0264, ABAYE0951

Subsystem: Cysteine metabolism